A KEGG organism pathway
Organism: Actinoplanes sp. NBRC 14428 (Prokaryotes > Bacteria > Actinomycetota > Actinoplanes) (part 3 of 9)
Projected from a reference pathway through KEGG orthologs, so not all of it need apply to this organism.

## Reaction sequence 35
(3) [Dihydrolipoyllysine-residue acetyltransferase] S-acetyldihydrolipoyllysine => Acetyl-CoA + Enzyme N6-(dihydrolipoyl)lysine. Acetyl-CoA + Enzyme N6-(dihydrolipoyl)lysine <=> CoA + [Dihydrolipoyllysine-residue acetyltransferase] S-acetyldihydrolipoyllysine (R02569, EC 2.3.1.12). Catalysed by pyruvate dehydrogenase E2 component (dihydrolipoyllysine-residue acetyltransferase): Asp14428_26740.
- Alternative to steps 1-3: Pyruvate <=> Acetyl-CoA. Pyruvate + CoA + NAD+ <=> Acetyl-CoA + CO2 + NADH + H+ (R00209, EC 1.2.1.104). Catalysed by pyruvate dehydrogenase E1 component: aceE; dihydrolipoyl dehydrogenase: pdhD_1; pyruvate dehydrogenase E2 component (dihydrolipoyllysine-residue acetyltransferase): Asp14428_26740. Alternatively: 2 Reduced ferredoxin + Acetyl-CoA + CO2 + 2 H+ <=> 2 Oxidized ferredoxin + Pyruvate + CoA (R01196, EC 1.2.7.1, 1.2.7.11). Catalysed by 2-oxoglutarate/2-oxoacid ferredoxin oxidoreductase subunit alpha: Asp14428_53530; 2-oxoglutarate/2-oxoacid ferredoxin oxidoreductase subunit beta: Asp14428_53520; pyruvate-ferredoxin/flavodoxin oxidoreductase: nifJ-1 (Asp14428_08450). Alternatively: Pyruvate + CoA + Oxidized flavodoxin <=> Acetyl-CoA + CO2 + Reduced flavodoxin (R10866, EC 1.2.8.1). Catalysed by pyruvate-ferredoxin/flavodoxin oxidoreductase: nifJ-1.
(4) Enzyme N6-(dihydrolipoyl)lysine <=> Enzyme N6-(lipoyl)lysine. Reaction R07618 (pdhD_1), as in step 6 of reaction sequence 1.

## Reaction sequence 36
(1) D-Glucose 1-phosphate <=> dTDP-glucose. dTTP + D-Glucose 1-phosphate <=> Diphosphate + dTDP-glucose (R02328, EC 2.7.7.24). Catalysed by glucose-1-phosphate thymidylyltransferase: rfbA (Asp14428_11800).
(2) dTDP-glucose <=> dTDP-4-oxo-6-deoxy-D-glucose. dTDP-glucose <=> dTDP-4-oxo-6-deoxy-D-glucose + H2O (R06513, EC 4.2.1.46). Catalysed by dTDP-glucose 4,6-dehydratase: Asp14428_11780, Asp14428_48150, rfbB (Asp14428_79300).
(3) dTDP-4-oxo-6-deoxy-D-glucose <=> dTDP-4-dehydro-beta-L-rhamnose (R06514, EC 5.1.3.13). Catalysed by dTDP-4-dehydrorhamnose 3,5-epimerase: Asp14428_11810.
(4) dTDP-4-dehydro-beta-L-rhamnose <=> dTDP-L-rhamnose. dTDP-L-rhamnose + NADP+ <=> dTDP-4-dehydro-beta-L-rhamnose + NADPH + H+ (R02777, EC 1.1.1.133). Catalysed by dTDP-4-dehydrorhamnose reductase: rfbD (Asp14428_11770), Asp14428_71930.

## Reaction sequence 37
(1) UDP-N-acetyl-alpha-D-glucosamine <=> UDP-2-acetamido-2,6-dideoxy-beta-L-arabino-hexos-4-ulose. UDP-N-acetyl-alpha-D-glucosamine <=> UDP-2-acetamido-2,6-dideoxy-beta-L-arabino-hexos-4-ulose + H2O (R09697, EC 4.2.1.115). Catalysed by UDP-N-acetylglucosamine 4,6-dehydratase: rkpL (Asp14428_41440), wbjB (Asp14428_57050).
(2) UDP-2-acetamido-2,6-dideoxy-beta-L-arabino-hexos-4-ulose <=> UDP-2-acetamido-2,6-dideoxy-beta-L-lyxo-4-hexulose (R12553, EC 1.1.1.367). Catalysed by UDP-2-acetamido-2,6-beta-L-arabino-hexul-4-ose reductase: fnlB (Asp14428_57040).
(3) UDP-2-acetamido-2,6-dideoxy-beta-L-lyxo-4-hexulose <=> UDP-2-acetamido-2,6-dideoxy-beta-L-talose. UDP-2-acetamido-2,6-dideoxy-beta-L-lyxo-4-hexulose + NADPH + H+ <=> UDP-2-acetamido-2,6-dideoxy-beta-L-talose + NADP+ (R12552, EC 1.1.1.367). Catalysed by UDP-2-acetamido-2,6-beta-L-arabino-hexul-4-ose reductase: fnlB.
(4) UDP-2-acetamido-2,6-dideoxy-beta-L-talose <=> UDP-N-acetyl-beta-L-fucosamine (R10676, EC 5.1.3.28). Catalysed by UDP-N-acetyl-L-fucosamine synthase: rffE (Asp14428_57020).

## Reaction sequence 38
(1) L-Ornithine <=> L-Glutamate 5-semialdehyde. L-Ornithine + 2-Oxoglutarate <=> L-Glutamate 5-semialdehyde + L-Glutamate (R00667, EC 2.6.1.13). Catalysed by ornithine--oxo-acid transaminase: Asp14428_58730.
(2) L-Glutamate 5-semialdehyde <=> (S)-1-Pyrroline-5-carboxylate. L-Glutamate 5-semialdehyde <=> (S)-1-Pyrroline-5-carboxylate + H2O (R03314). Non-enzymatic.
(3) (S)-1-Pyrroline-5-carboxylate <=> L-Proline. L-Proline + NAD+ <=> (S)-1-Pyrroline-5-carboxylate + NADH + H+ (R01248, EC 1.5.1.2). Catalysed by pyrroline-5-carboxylate reductase: proC (Asp14428_25940). Alternatively: L-Proline + NADP+ <=> (S)-1-Pyrroline-5-carboxylate + NADPH + H+ (R01251, EC 1.5.1.2). Catalysed by pyrroline-5-carboxylate reductase: proC.
(4) L-Proline <=> (S)-1-Pyrroline-5-carboxylate. L-Proline + Quinone <=> (S)-1-Pyrroline-5-carboxylate + Hydroquinone (R01253, EC 1.5.5.2). Catalysed by proline dehydrogenase: putA_2 (Asp14428_53310).

## Reaction sequence 39
(1) Dimethylallyl diphosphate + Isopentenyl diphosphate <=> Geranyl diphosphate. Dimethylallyl diphosphate + Isopentenyl diphosphate <=> Diphosphate + Geranyl diphosphate (R01658, EC 2.5.1.1). Catalysed by geranylgeranyl diphosphate synthase, type I: Asp14428_05060, Asp14428_25780, Asp14428_45210, Asp14428_79760.
(2) Geranyl diphosphate + Isopentenyl diphosphate <=> trans,trans-Farnesyl diphosphate. Geranyl diphosphate + Isopentenyl diphosphate <=> Diphosphate + trans,trans-Farnesyl diphosphate (R02003, EC 2.5.1.10). Catalysed by geranylgeranyl diphosphate synthase, type I: Asp14428_05060, Asp14428_25780, Asp14428_45210, Asp14428_79760.
(3) trans,trans-Farnesyl diphosphate + Isopentenyl diphosphate <=> Geranylgeranyl diphosphate. trans,trans-Farnesyl diphosphate + Isopentenyl diphosphate <=> Diphosphate + Geranylgeranyl diphosphate (R02061, EC 2.5.1.29). Catalysed by geranylgeranyl diphosphate synthase, type I: Asp14428_05060, Asp14428_25780, Asp14428_45210, Asp14428_79760.

## Reaction sequence 40
(1) L-Arginine <=> L-Ornithine. L-Arginine + H2O <=> L-Ornithine + Urea (R00551, EC 3.5.3.1). Catalysed by arginase: Asp14428_66330. Alternatively: Reaction R13308 (Asp14428_47920, Asp14428_58720), as in step 6 of reaction sequence 20.
(2) L-Ornithine <=> Putrescine. L-Ornithine <=> Putrescine + CO2 (R00670, EC 4.1.1.17). Catalysed by ornithine decarboxylase: speC (Asp14428_02630), Asp14428_42770, Asp14428_66110.

## Reaction sequence 41
(1) L-Glutamate <=> L-Glutamyl 5-phosphate. ATP + L-Glutamate <=> ADP + L-Glutamyl 5-phosphate (R00239, EC 2.7.2.11). Catalysed by glutamate 5-kinase: proB (Asp14428_39170).
(2) L-Glutamyl 5-phosphate <=> L-Glutamate 5-semialdehyde. L-Glutamate 5-semialdehyde + Orthophosphate + NADP+ <=> L-Glutamyl 5-phosphate + NADPH + H+ (R03313, EC 1.2.1.41). Catalysed by glutamate-5-semialdehyde dehydrogenase: proA (Asp14428_39180).
(3) L-Glutamate 5-semialdehyde <=> (S)-1-Pyrroline-5-carboxylate. L-Glutamate 5-semialdehyde <=> (S)-1-Pyrroline-5-carboxylate + H2O (R03314). Non-enzymatic.
(4) (S)-1-Pyrroline-5-carboxylate <=> L-Proline. Reaction R01251 (proC), as in step 3 of reaction sequence 38.

## Reaction sequence 42
(1) Nitrate <=> Nitrite. Nitrite + Acceptor + H2O <=> Nitrate + Reduced acceptor (R00798, EC 1.7.99.-). Catalysed by nitrate reductase / nitrite oxidoreductase, alpha subunit: Asp14428_10840; nitrate reductase / nitrite oxidoreductase, beta subunit: narH (Asp14428_10830); assimilatory nitrate reductase catalytic subunit: nasA (Asp14428_02990); nitrate reductase gamma subunit: narI (Asp14428_10810).
(2) Nitrite <=> Ammonia. Ammonia + 3 NAD+ + 2 H2O <=> Nitrite + 3 NADH + 3 H+ (R00787, EC 1.7.1.4). Catalysed by nitrite reductase [NAD(P)H] small subunit: Asp14428_03020; nitrite reductase [NAD(P)H] large subunit: nasD (Asp14428_03000). Alternatively: Ammonia + 3 NADP+ + 2 H2O <=> Nitrite + 3 NADPH + 3 H+ (R00789, EC 1.7.1.4). Catalysed by nitrite reductase [NAD(P)H] small subunit: Asp14428_03020; nitrite reductase [NAD(P)H] large subunit: nasD.

## Reaction sequence 43
(1) Phosphatidylethanolamine <=> Phosphatidyl-N-methylethanolamine. S-Adenosyl-L-methionine + Phosphatidylethanolamine <=> S-Adenosyl-L-homocysteine + Phosphatidyl-N-methylethanolamine (R02056, EC 2.1.1.17). Catalysed by phosphatidylethanolamine/phosphatidyl-N-methylethanolamine N-methyltransferase: Asp14428_14770.
(2) Phosphatidyl-N-methylethanolamine <=> Phosphatidyl-N-dimethylethanolamine. S-Adenosyl-L-methionine + Phosphatidyl-N-methylethanolamine <=> S-Adenosyl-L-homocysteine + Phosphatidyl-N-dimethylethanolamine (R03424, EC 2.1.1.71). Catalysed by phosphatidylethanolamine/phosphatidyl-N-methylethanolamine N-methyltransferase: Asp14428_14770.
(3) Phosphatidyl-N-dimethylethanolamine <=> Phosphatidylcholine. S-Adenosyl-L-methionine + Phosphatidyl-N-dimethylethanolamine <=> S-Adenosyl-L-homocysteine + Phosphatidylcholine (R01320, EC 2.1.1.71). Catalysed by phosphatidylethanolamine/phosphatidyl-N-methylethanolamine N-methyltransferase: Asp14428_14770.

## Reaction sequence 44
(1) D-Fructose 6-phosphate <=> D-Mannose 6-phosphate. D-Mannose 6-phosphate <=> D-Fructose 6-phosphate (R00772, EC 5.3.1.8). Catalysed by mannose-6-phosphate isomerase: Asp14428_35770; glucose/mannose-6-phosphate isomerase: Asp14428_35790.
(2) D-Mannose 6-phosphate <=> D-Mannose 1-phosphate (R01818, EC 5.4.2.8). Catalysed by phosphomannomutase: manB (Asp14428_35810), Asp14428_54870.
(3) D-Mannose 1-phosphate <=> GDP-mannose. GTP + D-Mannose 1-phosphate <=> Diphosphate + GDP-mannose (R00885, EC 2.7.7.13). Catalysed by mannose-1-phosphate guanylyltransferase: Asp14428_35980.

## Reaction sequence 45
(1) Acetyl-CoA <=> Acetyl phosphate. Acetyl-CoA + Orthophosphate <=> CoA + Acetyl phosphate (R00230, EC 2.3.1.8). Catalysed by phosphate acetyltransferase: pta (Asp14428_58480).
(2) Acetyl phosphate <=> Acetate. ATP + Acetate <=> ADP + Acetyl phosphate (R00315, EC 2.7.2.1). Catalysed by acetate kinase: ackA (Asp14428_58470).

## Reaction sequence 46
(1) UDP-N-acetyl-alpha-D-glucosamine <=> UDP-N-acetyl-D-mannosamine (R00420, EC 5.1.3.14). Catalysed by UDP-N-acetylglucosamine 2-epimerase (non-hydrolysing): wecB (Asp14428_50010).
(2) UDP-N-acetyl-D-mannosamine <=> UDP-N-acetyl-D-mannosaminouronate. UDP-N-acetyl-D-mannosamine + 2 NAD+ + H2O <=> UDP-N-acetyl-D-mannosaminouronate + 2 NADH + 2 H+ (R03317, EC 1.1.1.336). Catalysed by UDP-N-acetyl-D-mannosaminuronic acid dehydrogenase: Asp14428_12110.

## Reaction sequence 47 (genes listed for only part of it)
(1) Palmitoyl-CoA <=> trans-Hexadec-2-enoyl-CoA. Palmitoyl-CoA + FAD <=> trans-Hexadec-2-enoyl-CoA + FADH2 (R01279, EC 1.3.8.7). Catalysed by acyl-CoA dehydrogenase: acd_2 (Asp14428_55850), acd_3 (Asp14428_55980).
(2) trans-Hexadec-2-enoyl-CoA <=> (S)-3-Hydroxyhexadecanoyl-CoA. (S)-3-Hydroxyhexadecanoyl-CoA <=> trans-Hexadec-2-enoyl-CoA + H2O (R04738, EC 4.2.1.17). Catalysed by enoyl-CoA hydratase: Asp14428_57930, paaG_4 (Asp14428_60200).
(3) (S)-3-Hydroxyhexadecanoyl-CoA <=> 3-Oxopalmitoyl-CoA. Reaction R04737. No gene is listed for this step.
(4) 3-Oxopalmitoyl-CoA <=> Tetradecanoyl-CoA + Acetyl-CoA. Tetradecanoyl-CoA + Acetyl-CoA <=> CoA + 3-Oxopalmitoyl-CoA (R03991, EC 2.3.1.16). Catalysed by acetyl-CoA acyltransferase: fadA_1 (Asp14428_15070), fadA_2 (Asp14428_48440), fadA_3 (Asp14428_63930).
(5) Tetradecanoyl-CoA <=> trans-Tetradec-2-enoyl-CoA. Tetradecanoyl-CoA + FAD <=> trans-Tetradec-2-enoyl-CoA + FADH2 (R03990, EC 1.3.8.7). Catalysed by acyl-CoA dehydrogenase: acd_2, acd_3.
(6) trans-Tetradec-2-enoyl-CoA <=> (S)-3-Hydroxytetradecanoyl-CoA. (S)-3-Hydroxytetradecanoyl-CoA <=> trans-Tetradec-2-enoyl-CoA + H2O (R04740, EC 4.2.1.17). Catalysed by enoyl-CoA hydratase: Asp14428_57930, paaG_4.
(7) (S)-3-Hydroxytetradecanoyl-CoA <=> 3-Oxotetradecanoyl-CoA. Reaction R04739. No gene is listed for this step.
(8) 3-Oxotetradecanoyl-CoA <=> Lauroyl-CoA + Acetyl-CoA. Lauroyl-CoA + Acetyl-CoA <=> CoA + 3-Oxotetradecanoyl-CoA (R03858, EC 2.3.1.16). Catalysed by acetyl-CoA acyltransferase: fadA_1, fadA_2, fadA_3.
(9) Lauroyl-CoA <=> 2-trans-Dodecenoyl-CoA. Lauroyl-CoA + FAD <=> 2-trans-Dodecenoyl-CoA + FADH2 (R03857, EC 1.3.8.7). Catalysed by acyl-CoA dehydrogenase: acd_2, acd_3.
(10) 2-trans-Dodecenoyl-CoA <=> (S)-3-Hydroxydodecanoyl-CoA. (S)-3-Hydroxydodecanoyl-CoA <=> 2-trans-Dodecenoyl-CoA + H2O (R04170, EC 4.2.1.17). Catalysed by enoyl-CoA hydratase: Asp14428_57930, paaG_4.
(11) (S)-3-Hydroxydodecanoyl-CoA <=> 3-Oxododecanoyl-CoA. Reaction R04741. No gene is listed for this step.
(12) 3-Oxododecanoyl-CoA <=> Decanoyl-CoA + Acetyl-CoA. Decanoyl-CoA + Acetyl-CoA <=> CoA + 3-Oxododecanoyl-CoA (R04742, EC 2.3.1.16). Catalysed by acetyl-CoA acyltransferase: fadA_1, fadA_2, fadA_3.
(13) Decanoyl-CoA <=> trans-Dec-2-enoyl-CoA. Decanoyl-CoA + FAD <=> trans-Dec-2-enoyl-CoA + FADH2 (R04754, EC 1.3.8.7). Catalysed by acyl-CoA dehydrogenase: acd_2, acd_3.
(14) trans-Dec-2-enoyl-CoA <=> (S)-Hydroxydecanoyl-CoA. (S)-Hydroxydecanoyl-CoA <=> trans-Dec-2-enoyl-CoA + H2O (R04744, EC 4.2.1.17). Catalysed by enoyl-CoA hydratase: Asp14428_57930, paaG_4.
(15) (S)-Hydroxydecanoyl-CoA <=> 3-Oxodecanoyl-CoA. Reaction R04743. No gene is listed for this step.
(16) 3-Oxodecanoyl-CoA <=> Octanoyl-CoA + Acetyl-CoA. Octanoyl-CoA + Acetyl-CoA <=> CoA + 3-Oxodecanoyl-CoA (R03778, EC 2.3.1.16). Catalysed by acetyl-CoA acyltransferase: fadA_1, fadA_2, fadA_3.
(17) Octanoyl-CoA <=> trans-Oct-2-enoyl-CoA. Octanoyl-CoA + FAD <=> trans-Oct-2-enoyl-CoA + FADH2 (R03777, EC 1.3.8.7). Catalysed by acyl-CoA dehydrogenase: acd_2, acd_3.
(18) trans-Oct-2-enoyl-CoA <=> (S)-3-Hydroxyoctanoyl-CoA. (S)-3-Hydroxyoctanoyl-CoA <=> trans-Oct-2-enoyl-CoA + H2O (R04746, EC 4.2.1.17). Catalysed by enoyl-CoA hydratase: Asp14428_57930, paaG_4.
(19) (S)-3-Hydroxyoctanoyl-CoA <=> 3-Oxooctanoyl-CoA. Reaction R04745. No gene is listed for this step.
(20) 3-Oxooctanoyl-CoA <=> Hexanoyl-CoA + Acetyl-CoA. Hexanoyl-CoA + Acetyl-CoA <=> CoA + 3-Oxooctanoyl-CoA (R04747, EC 2.3.1.16). Catalysed by acetyl-CoA acyltransferase: fadA_1, fadA_2, fadA_3.
(21) Hexanoyl-CoA <=> trans-Hex-2-enoyl-CoA. Hexanoyl-CoA + FAD <=> trans-Hex-2-enoyl-CoA + FADH2 (R04751, EC 1.3.8.7). Catalysed by acyl-CoA dehydrogenase: acd_2, acd_3.
(22) trans-Hex-2-enoyl-CoA <=> (S)-Hydroxyhexanoyl-CoA. (S)-Hydroxyhexanoyl-CoA <=> trans-Hex-2-enoyl-CoA + H2O (R04749, EC 4.2.1.17). Catalysed by enoyl-CoA hydratase: Asp14428_57930, paaG_4.
(23) (S)-Hydroxyhexanoyl-CoA <=> 3-Oxohexanoyl-CoA. Reaction R04748. No gene is listed for this step.
(24) 3-Oxohexanoyl-CoA <=> Butanoyl-CoA + Acetyl-CoA. Acetyl-CoA + Butanoyl-CoA <=> CoA + 3-Oxohexanoyl-CoA (R01177, EC 2.3.1.16, 2.3.1.9). Catalysed by acetyl-CoA C-acetyltransferase: Asp14428_36410, Asp14428_59950; acetyl-CoA acyltransferase: fadA_1, fadA_2, fadA_3.
(25) Butanoyl-CoA <=> Crotonoyl-CoA. Butanoyl-CoA + FAD <=> FADH2 + Crotonoyl-CoA (R01175, EC 1.3.8.7). Catalysed by acyl-CoA dehydrogenase: acd_2, acd_3.
(26) Crotonoyl-CoA <=> (S)-3-Hydroxybutanoyl-CoA. (S)-3-Hydroxybutanoyl-CoA <=> Crotonoyl-CoA + H2O (R03026, EC 4.2.1.17). Catalysed by enoyl-CoA hydratase: Asp14428_57930, paaG_4.
(27) (S)-3-Hydroxybutanoyl-CoA <=> Acetoacetyl-CoA. Reaction R01975. No gene is listed for this step.
(28) Acetoacetyl-CoA <=> Acetyl-CoA. 2 Acetyl-CoA <=> CoA + Acetoacetyl-CoA (R00238, EC 2.3.1.16, 2.3.1.9). Catalysed by acetyl-CoA C-acetyltransferase: Asp14428_36410, Asp14428_59950; acetyl-CoA acyltransferase: fadA_1, fadA_2, fadA_3.

## Reaction sequence 48 (genes listed for only part of it)
(1) Acetyl-CoA <=> Pyruvate. Reaction R01196 (Asp14428_53530, Asp14428_53520, nifJ-1), as in the alternative to steps 1-3 of reaction sequence 35. Alternatively: Reaction R10866 (nifJ-1), as in the alternative to steps 1-3 of reaction sequence 35.
(2) Pyruvate <=> Phosphoenolpyruvate. ATP + Pyruvate + H2O <=> AMP + Phosphoenolpyruvate + Orthophosphate (R00199, EC 2.7.9.2). Catalysed by pyruvate, water dikinase: Asp14428_49020. Alternatively: ATP + Pyruvate + Orthophosphate <=> AMP + Phosphoenolpyruvate + Diphosphate (R00206, EC 2.7.9.1). Catalysed by pyruvate, orthophosphate dikinase: Asp14428_05830, Asp14428_67190.
(3) Phosphoenolpyruvate <=> Oxaloacetate. Orthophosphate + Oxaloacetate <=> H2O + Phosphoenolpyruvate + CO2 (R00345, EC 4.1.1.31). Catalysed by phosphoenolpyruvate carboxylase: ppc (Asp14428_36960).
(4) Oxaloacetate <=> (S)-Malate. Reaction R00342 (mdh), as in step 10 of reaction sequence 1.
(5) (S)-Malate <=> Fumarate. Reaction R01082 (Asp14428_51770, fumC), as in step 9 of reaction sequence 1.
(6) Fumarate <=> Succinate. Reaction R02164 (sdhA_1, sdhA_2, sdhB, Asp14428_56090, sdhC), as in step 8 of reaction sequence 1.
(7) Succinate <=> Succinyl-CoA. Reaction R00405 (Asp14428_37320, sucC1), as in step 7 of reaction sequence 1.
(8) Succinyl-CoA <=> 2-Oxoglutarate. Reaction R01197 (Asp14428_53530, Asp14428_53520), as in the alternative to steps 4-5 of reaction sequence 1.
(9) 2-Oxoglutarate <=> Isocitrate. Reaction R00267 (icd1), as in step 3 of reaction sequence 1.
(10) Isocitrate <=> cis-Aconitate. Reaction R01900 (Asp14428_23620), as in step 2 of reaction sequence 1.
(11) cis-Aconitate <=> Citrate. Reaction R01325 (Asp14428_23620), as in step 2 of reaction sequence 1.
(12) Citrate <=> (3S)-Citryl-CoA. Reaction R01322. No gene is listed for this step.
(13) (3S)-Citryl-CoA <=> Oxaloacetate + Acetyl-CoA. Reaction R00354. No gene is listed for this step.

## Reaction sequence 49
(1) Uroporphyrinogen III <=> Precorrin 2. Reaction R03194 (cysG, hemD), as in step 6 of reaction sequence 13.
(2) Precorrin 2 <=> Precorrin 3A. S-Adenosyl-L-methionine + Precorrin 2 <=> S-Adenosyl-L-homocysteine + Precorrin 3A + H+ (R03948, EC 2.1.1.130). Catalysed by precorrin-2 C20-methyltransferase / precorrin-3B C17-methyltransferase: cobI (Asp14428_65770).
(3) Precorrin 3A <=> Precorrin 3B. Precorrin 3A + Oxygen + NADH + H+ <=> Precorrin 3B + NAD+ + H2O (R05217, EC 1.14.13.83). Catalysed by precorrin-3B synthase: cobG (Asp14428_65790).
(4) Precorrin 3B <=> Precorrin 4. S-Adenosyl-L-methionine + Precorrin 3B <=> S-Adenosyl-L-homocysteine + Precorrin 4 (R05180, EC 2.1.1.131). Catalysed by precorrin-2 C20-methyltransferase / precorrin-3B C17-methyltransferase: cobI.
(5) Precorrin 4 <=> Precorrin 5. S-Adenosyl-L-methionine + Precorrin 4 <=> S-Adenosyl-L-homocysteine + Precorrin 5 (R05181, EC 2.1.1.133). Catalysed by precorrin-4/cobalt-precorrin-4 C11-methyltransferase: cobM (Asp14428_65750).
(6) Precorrin 5 <=> Precorrin 6X. Precorrin 6X + Acetate + S-Adenosyl-L-homocysteine <=> Precorrin 5 + S-Adenosyl-L-methionine + H2O (R05219, EC 2.1.1.152). Catalysed by precorrin-6A synthase: Asp14428_65810.
(7) Precorrin 6X <=> Precorrin 6Y. Precorrin 6Y + NADP+ <=> Precorrin 6X + NADPH + H+ (R05150, EC 1.3.1.54). Catalysed by precorrin-6A/cobalt-precorrin-6A reductase: Asp14428_65760.
(8) Precorrin 6Y <=> Precorrin 8X. 2 S-Adenosyl-L-methionine + Precorrin 6Y <=> 2 S-Adenosyl-L-homocysteine + Precorrin 8X + CO2 (R05149, EC 2.1.1.132). Catalysed by precorrin-6B C5,15-methyltransferase / cobalt-precorrin-6B C5,C15-methyltransferase: cobL (Asp14428_65740).
(9) Precorrin 8X <=> Hydrogenobyrinate (R05177, EC 5.4.99.61). Catalysed by precorrin-8X/cobalt-precorrin-8 methylmutase: cobH (Asp14428_65780).
(10) Hydrogenobyrinate <=> Hydrogenobyrinate a,c diamide. Hydrogenobyrinate + 2 L-Glutamine + 2 ATP + 2 H2O <=> Hydrogenobyrinate a,c diamide + 2 Orthophosphate + 2 L-Glutamate + 2 ADP (R05224, EC 6.3.5.9). Catalysed by cobyrinic acid a,c-diamide synthase: cobB_1 (Asp14428_31490), cobB_2 (Asp14428_78500).
(11) Hydrogenobyrinate a,c diamide <=> Cob(II)yrinate a,c diamide. Hydrogenobyrinate a,c diamide + Cobalt ion + ATP + H2O <=> Cob(II)yrinate a,c diamide + Orthophosphate + ADP + H+ (R05227, EC 6.6.1.2). Catalysed by cobaltochelatase CobN: cobN (Asp14428_65800).

## Reaction sequence 50 (genes listed for only part of it)
(1) GTP <=> 2,5-Diamino-6-(5-phospho-D-ribosylamino)pyrimidin-4(3H)-one. GTP + 4 H2O <=> Formate + 2,5-Diamino-6-(5-phospho-D-ribosylamino)pyrimidin-4(3H)-one + 2 Orthophosphate (R00425, EC 3.5.4.25). Catalysed by GTP cyclohydrolase II: ribA_1 (Asp14428_01970), ribA_2 (Asp14428_27070); 3,4-dihydroxy 2-butanone 4-phosphate synthase / GTP cyclohydrolase II: ribA_3 (Asp14428_72470).
(2) 2,5-Diamino-6-(5-phospho-D-ribosylamino)pyrimidin-4(3H)-one <=> 5-Amino-6-(5'-phosphoribosylamino)uracil. 2,5-Diamino-6-(5-phospho-D-ribosylamino)pyrimidin-4(3H)-one + H2O <=> 5-Amino-6-(5'-phosphoribosylamino)uracil + Ammonia (R03459, EC 3.5.4.26). Catalysed by diaminohydroxyphosphoribosylaminopyrimidine deaminase / 5-amino-6-(5-phosphoribosylamino)uracil reductase: Asp14428_72450.
(3) 5-Amino-6-(5'-phosphoribosylamino)uracil <=> 5-Amino-6-(5'-phospho-D-ribitylamino)uracil. 5-Amino-6-(5'-phospho-D-ribitylamino)uracil + NADP+ <=> 5-Amino-6-(5'-phosphoribosylamino)uracil + NADPH + H+ (R03458, EC 1.1.1.193). Catalysed by diaminohydroxyphosphoribosylaminopyrimidine deaminase / 5-amino-6-(5-phosphoribosylamino)uracil reductase: Asp14428_72450.
(4) 5-Amino-6-(5'-phospho-D-ribitylamino)uracil <=> 5-Amino-6-(1-D-ribitylamino)uracil. Reaction R07280. No gene is listed for this step.
(5) New starting compound: D-Ribulose 5-phosphate <=> L-3,4-Dihydroxybutan-2-one 4-phosphate. D-Ribulose 5-phosphate <=> L-3,4-Dihydroxybutan-2-one 4-phosphate + Formate (R07281, EC 4.1.99.12). Catalysed by 3,4-dihydroxy 2-butanone 4-phosphate synthase / GTP cyclohydrolase II: ribA_3.
(6) 5-Amino-6-(1-D-ribitylamino)uracil + L-3,4-Dihydroxybutan-2-one 4-phosphate <=> 6,7-Dimethyl-8-(D-ribityl)lumazine. 5-Amino-6-(1-D-ribitylamino)uracil + L-3,4-Dihydroxybutan-2-one 4-phosphate <=> 6,7-Dimethyl-8-(D-ribityl)lumazine + 2 H2O + Orthophosphate (R04457, EC 2.5.1.78). Catalysed by 6,7-dimethyl-8-ribityllumazine synthase: ribH (Asp14428_72480).
(7) 6,7-Dimethyl-8-(D-ribityl)lumazine <=> Riboflavin. 2 6,7-Dimethyl-8-(D-ribityl)lumazine <=> Riboflavin + 5-Amino-6-(1-D-ribitylamino)uracil (R00066, EC 2.5.1.9). Catalysed by riboflavin synthase: Asp14428_72460.
(8) Riboflavin <=> FMN. ATP + Riboflavin <=> ADP + FMN (R00549, EC 2.7.1.26). Catalysed by riboflavin kinase / FMN adenylyltransferase: Asp14428_62710.
(9) FMN <=> FAD. ATP + FMN <=> Diphosphate + FAD (R00161, EC 2.7.7.2). Catalysed by riboflavin kinase / FMN adenylyltransferase: Asp14428_62710.

## Reaction sequence 51
(1) ADP <=> dADP. dADP + Thioredoxin disulfide + H2O <=> Thioredoxin + ADP (R02017, EC 1.17.4.1). Catalysed by ribonucleoside-diphosphate reductase alpha chain: Asp14428_29440, nrdA (Asp14428_63380).
(2) dADP <=> dATP. ATP + dADP <=> ADP + dATP (R01137, EC 2.7.4.6). Catalysed by nucleoside-diphosphate kinase: ndkA.
(3) New starting compound: GDP <=> dGDP. dGDP + Thioredoxin disulfide + H2O <=> GDP + Thioredoxin (R02019, EC 1.17.4.1). Catalysed by ribonucleoside-diphosphate reductase alpha chain: Asp14428_29440, nrdA.
(4) dGDP <=> dGTP. ATP + dGDP <=> ADP + dGTP (R01857, EC 2.7.4.6). Catalysed by nucleoside-diphosphate kinase: ndkA.
(5) New starting compound: CDP <=> dCDP. dCDP + Thioredoxin disulfide + H2O <=> Thioredoxin + CDP (R02024, EC 1.17.4.1). Catalysed by ribonucleoside-diphosphate reductase alpha chain: Asp14428_29440, nrdA.
(6) dCDP <=> dCTP. ATP + dCDP <=> ADP + dCTP (R02326, EC 2.7.4.6). Catalysed by nucleoside-diphosphate kinase: ndkA.
(7) New starting compound: UDP <=> dUDP. dUDP + Thioredoxin disulfide + H2O <=> Thioredoxin + UDP (R02018, EC 1.17.4.1). Catalysed by ribonucleoside-diphosphate reductase alpha chain: Asp14428_29440, nrdA.
(8) dUDP <=> dUTP. ATP + dUDP <=> ADP + dUTP (R02331, EC 2.7.4.6). Catalysed by nucleoside-diphosphate kinase: ndkA.

## Reaction sequence 52 (genes listed for only part of it)
(1) L-Leucine <=> 4-Methyl-2-oxopentanoate. L-Leucine + 2-Oxoglutarate <=> 4-Methyl-2-oxopentanoate + L-Glutamate (R01090, EC 2.6.1.42). Catalysed by branched-chain amino acid aminotransferase: Asp14428_60670.
(2) 4-Methyl-2-oxopentanoate + Enzyme N6-(lipoyl)lysine => [Dihydrolipoyllysine-residue (2-methylpropanoyl)transferase] S-(3-methylbutanoyl)dihydrolipoyllysine. 4-Methyl-2-oxopentanoate + Thiamin diphosphate <=> 3-Methyl-1-hydroxybutyl-ThPP + CO2 (R07601, EC 1.2.4.4). Catalysed by 2-oxoisovalerate dehydrogenase E1 component subunit alpha: Asp14428_15590, pdhA (Asp14428_46220); 2-oxoisovalerate dehydrogenase E1 component subunit beta: Asp14428_15580, Asp14428_46230; 2-oxoisovalerate dehydrogenase E1 component: Asp14428_27620. Then: 3-Methyl-1-hydroxybutyl-ThPP + Enzyme N6-(lipoyl)lysine <=> [Dihydrolipoyllysine-residue (2-methylpropanoyl)transferase] S-(3-methylbutanoyl)dihydrolipoyllysine + Thiamin diphosphate (R07602, EC 1.2.4.4). Catalysed by 2-oxoisovalerate dehydrogenase E1 component subunit alpha: Asp14428_15590, pdhA; 2-oxoisovalerate dehydrogenase E1 component subunit beta: Asp14428_15580, Asp14428_46230; 2-oxoisovalerate dehydrogenase E1 component: Asp14428_27620.
(3) [Dihydrolipoyllysine-residue (2-methylpropanoyl)transferase] S-(3-methylbutanoyl)dihydrolipoyllysine <=> 3-Methylbutanoyl-CoA + Enzyme N6-(dihydrolipoyl)lysine. 3-Methylbutanoyl-CoA + Enzyme N6-(dihydrolipoyl)lysine <=> CoA + [Dihydrolipoyllysine-residue (2-methylpropanoyl)transferase] S-(3-methylbutanoyl)dihydrolipoyllysine (R04097, EC 2.3.1.168). Catalysed by 2-oxoisovalerate dehydrogenase E2 component (dihydrolipoyl transacylase): pdhC (Asp14428_15570), Asp14428_46240.
(4) Enzyme N6-(dihydrolipoyl)lysine <=> Enzyme N6-(lipoyl)lysine. Reaction R07618 (pdhD_1), as in step 6 of reaction sequence 1.
(5) From the product of step 3: 3-Methylbutanoyl-CoA <=> 3-Methylcrotonyl-CoA. 3-Methylbutanoyl-CoA + FAD <=> 3-Methylcrotonyl-CoA + FADH2 (R04095, EC 1.3.8.7). Catalysed by acyl-CoA dehydrogenase: acd_2, acd_3.
(6) 3-Methylcrotonyl-CoA <=> 3-Methylglutaconyl-CoA. Reaction R04138. No gene is listed for this step.
(7) 3-Methylglutaconyl-CoA <=> (S)-3-Hydroxy-3-methylglutaryl-CoA. (S)-3-Hydroxy-3-methylglutaryl-CoA <=> 3-Methylglutaconyl-CoA + H2O (R02085, EC 4.2.1.18). Catalysed by methylglutaconyl-CoA hydratase: paaG_2 (Asp14428_30460).
(8) (S)-3-Hydroxy-3-methylglutaryl-CoA <=> Acetoacetate. (S)-3-Hydroxy-3-methylglutaryl-CoA <=> Acetyl-CoA + Acetoacetate (R01360, EC 4.1.3.4). Catalysed by hydroxymethylglutaryl-CoA lyase: Asp14428_46840.

## Reaction sequence 53 (genes listed for only part of it)
(1) L-Aspartate <=> 4-Phospho-L-aspartate. Reaction R00480 (Asp14428_50540), as in step 1 of reaction sequence 8.
(2) 4-Phospho-L-aspartate <=> L-Aspartate 4-semialdehyde. Reaction R02291 (asd_1, asd_2), as in step 2 of reaction sequence 8.
(3) L-Aspartate 4-semialdehyde <=> L-Homoserine. Reaction R01773 (Asp14428_59380), as in step 3 of reaction sequence 16. Alternatively: Reaction R01775 (Asp14428_59380), as in step 3 of reaction sequence 16.
(4) L-Homoserine <=> O-Succinyl-L-homoserine. Reaction R01777. No gene is listed for this step.
(5) O-Succinyl-L-homoserine <=> L-Cystathionine. O-Succinyl-L-homoserine + L-Cysteine <=> L-Cystathionine + Succinate (R03260, EC 2.5.1.48). Catalysed by cystathionine gamma-synthase: Asp14428_36240.
(6) From the product of step 3: L-Homoserine <=> O-Phospho-L-homoserine. Reaction R01771 (thrB), as in step 4 of reaction sequence 16.
(7) O-Phospho-L-homoserine <=> L-Cystathionine. Reaction R13363. No gene is listed for this step.
(8) L-Cystathionine <=> L-Homocysteine. Reaction R01286. No gene is listed for this step.
(9) L-Homocysteine <=> L-Methionine. 5-Methyltetrahydrofolate + L-Homocysteine <=> Tetrahydrofolate + L-Methionine (R00946, EC 2.1.1.13). Catalysed by 5-methyltetrahydrofolate--homocysteine methyltransferase: Asp14428_06100.

## Reaction sequence 54 (genes listed for only part of it)
(1) Cob(II)yrinate a,c diamide <=> Adenosyl cobyrinate a,c diamide. 2 ATP + 2 Cob(II)yrinate a,c diamide + [Reduced NADPH---hemoprotein reductase] <=> 2 Triphosphate + 2 Adenosyl cobyrinate a,c diamide + [Oxidized NADPH---hemoprotein reductase] (R12184, EC 2.5.1.17). Catalysed by cob(I)alamin adenosyltransferase: Asp14428_59740; cob(I)alamin adenosyltransferase: cobO (Asp14428_78490).
(2) Adenosyl cobyrinate a,c diamide <=> Adenosyl cobyrinate hexaamide. Adenosyl cobyrinate a,c diamide + 4 L-Glutamine + 4 ATP + 4 H2O <=> Adenosyl cobyrinate hexaamide + 4 L-Glutamate + 4 Orthophosphate + 4 ADP (R05225, EC 6.3.5.10). Catalysed by adenosylcobyric acid synthase: cobQ (Asp14428_31600).
(3) Adenosyl cobyrinate hexaamide <=> Adenosyl cobinamide. ATP + Adenosyl cobyrinate hexaamide + (R)-1-Aminopropan-2-ol <=> ADP + Orthophosphate + Adenosyl cobinamide (R07302, EC 6.3.1.10). Catalysed by adenosylcobinamide-phosphate synthase: cobD (Asp14428_31610).
(4) Adenosyl cobinamide <=> Adenosyl cobinamide phosphate. Reaction R05221 or R06558. No gene is listed for this step.
- Alternative to steps 3-4: Adenosyl cobyrinate hexaamide <=> Adenosyl cobinamide phosphate. Adenosyl cobyrinate hexaamide + D-1-Aminopropan-2-ol O-phosphate + ATP <=> Adenosyl cobinamide phosphate + ADP + Orthophosphate (R06529, EC 6.3.1.10). Catalysed by adenosylcobinamide-phosphate synthase: cobD.
(5) Adenosyl cobinamide phosphate <=> Adenosine-GDP-cobinamide. Reaction R05222. No gene is listed for this step.
(6) New starting compound: Dimethylbenzimidazole <=> N1-(5-Phospho-alpha-D-ribosyl)-5,6-dimethylbenzimidazole. Nicotinate D-ribonucleotide + Dimethylbenzimidazole <=> Nicotinate + N1-(5-Phospho-alpha-D-ribosyl)-5,6-dimethylbenzimidazole + H+ (R04148, EC 2.4.2.21). Catalysed by nicotinate-nucleotide--dimethylbenzimidazole phosphoribosyltransferase: Asp14428_31450.

This pathway is Metabolic pathways - Actinoplanes sp. NBRC 14428.
KEGG pathway actr01100
